Pathway: Metabolic pathways - Streptococcus mutans GS-5 (serotype c) (part 2 of 4)
KEGG pathway smut01100
Organism: Streptococcus mutans GS-5 (serotype c) (Prokaryotes > Bacteria > Bacilli > Streptococcus)
The steps and any description are KEGG's general ones. This genome's genes are matched to them by orthology.

[Fatty acid biosynthesis, initiation (module M00082, complete in this genome)]
3. From the substrate of step 1: Acetyl-CoA <=> Acetyl-[acyl-carrier protein]. Reaction R01624. No gene is listed for this step.
4. Acetyl-[acyl-carrier protein] + Malonyl-[acyl-carrier protein] <=> Acetoacetyl-[acp]. Reaction R04355 (SMUGS5_07875), as in step 1 of module M00083.
* Alternative to steps 3-4: Acetyl-CoA + Malonyl-[acyl-carrier protein] <=> Acetoacetyl-[acp]. Acetyl-CoA + Malonyl-[acyl-carrier protein] <=> Acetoacetyl-[acp] + CoA + CO2 (R10707, EC 2.3.1.180). Catalysed by 3-oxoacyl-[acyl-carrier-protein] synthase III: SMUGS5_07900.

[dTDP-L-Rha biosynthesis, Glc-1P => dTDP-L-Rha (module M00793, complete in this genome)]
1. D-Glucose 1-phosphate <=> dTDP-glucose. dTTP + D-Glucose 1-phosphate <=> Diphosphate + dTDP-glucose (R02328, EC 2.7.7.24). Catalysed by glucose-1-phosphate thymidylyltransferase: SMUGS5_06520.
2. dTDP-glucose <=> dTDP-4-oxo-6-deoxy-D-glucose. dTDP-glucose <=> dTDP-4-oxo-6-deoxy-D-glucose + H2O (R06513, EC 4.2.1.46). Catalysed by dTDP-glucose 4,6-dehydratase: SMUGS5_06505.
3. dTDP-4-oxo-6-deoxy-D-glucose <=> dTDP-4-dehydro-beta-L-rhamnose (R06514, EC 5.1.3.13). Catalysed by dTDP-4-dehydrorhamnose 3,5-epimerase: SMUGS5_06515.
4. dTDP-4-dehydro-beta-L-rhamnose <=> dTDP-L-rhamnose. dTDP-L-rhamnose + NADP+ <=> dTDP-4-dehydro-beta-L-rhamnose + NADPH + H+ (R02777, EC 1.1.1.133). Catalysed by dTDP-4-dehydrorhamnose reductase: SMUGS5_03645.

[Glycogen biosynthesis, glucose-1P => glycogen/starch (module M00854, complete in this genome)]
1. D-Glucose 1-phosphate <=> UDP-glucose. UTP + D-Glucose 1-phosphate <=> Diphosphate + UDP-glucose (R00289, EC 2.7.7.9). Catalysed by UTP--glucose-1-phosphate uridylyltransferase: SMUGS5_01305.
2. UDP-glucose <=> Amylose. Reaction R00292. No gene is listed for this step.
3. From the substrate of step 1: D-Glucose 1-phosphate <=> ADP-glucose. ATP + D-Glucose 1-phosphate <=> Diphosphate + ADP-glucose (R00948, EC 2.7.7.27). Catalysed by glucose-1-phosphate adenylyltransferase: SMUGS5_06925, glgC (SMUGS5_06930).
4. ADP-glucose <=> Amylose. ADP-glucose + Amylose <=> ADP + Amylose (R02421, EC 2.4.1.21). Catalysed by starch synthase: glgA (SMUGS5_06920).
5. Amylose <=> Starch (R02110, EC 2.4.1.18). Catalysed by 1,4-alpha-glucan branching enzyme: SMUGS5_06935.

[Serine biosynthesis, glycerate-3P => serine (module M00020, complete in this genome)]
1. 3-Phospho-D-glycerate <=> 3-Phosphonooxypyruvate. 3-Phospho-D-glycerate + NAD+ <=> 3-Phosphonooxypyruvate + NADH + H+ (R01513, EC 1.1.1.95). Catalysed by D-3-phosphoglycerate dehydrogenase / 2-oxoglutarate reductase: SMUGS5_07445.
2. 3-Phosphonooxypyruvate <=> O-Phospho-L-serine. O-Phospho-L-serine + 2-Oxoglutarate <=> 3-Phosphonooxypyruvate + L-Glutamate (R04173, EC 2.6.1.52). Catalysed by phosphoserine aminotransferase: SMUGS5_07465.
3. O-Phospho-L-serine <=> L-Serine. O-Phospho-L-serine + H2O <=> L-Serine + Orthophosphate (R00582, EC 3.1.3.3). Catalysed by phosphoserine phosphatase: SMUGS5_05680.

[C10-C20 isoprenoid biosynthesis, bacteria (module M00364, complete in this genome)]
1. Dimethylallyl diphosphate + Isopentenyl diphosphate <=> Geranyl diphosphate. Dimethylallyl diphosphate + Isopentenyl diphosphate <=> Diphosphate + Geranyl diphosphate (R01658, EC 2.5.1.1). Catalysed by geranylgeranyl diphosphate synthase, type II: SMUGS5_02550.
2. Geranyl diphosphate + Isopentenyl diphosphate <=> trans,trans-Farnesyl diphosphate. Geranyl diphosphate + Isopentenyl diphosphate <=> Diphosphate + trans,trans-Farnesyl diphosphate (R02003, EC 2.5.1.10). Catalysed by geranylgeranyl diphosphate synthase, type II: SMUGS5_02550.
3. trans,trans-Farnesyl diphosphate + Isopentenyl diphosphate <=> Geranylgeranyl diphosphate. trans,trans-Farnesyl diphosphate + Isopentenyl diphosphate <=> Diphosphate + Geranylgeranyl diphosphate (R02061, EC 2.5.1.29). Catalysed by geranylgeranyl diphosphate synthase, type II: SMUGS5_02550.

[Proline biosynthesis, glutamate => proline (module M00015, complete in this genome)]
1. L-Glutamate <=> L-Glutamyl 5-phosphate. ATP + L-Glutamate <=> ADP + L-Glutamyl 5-phosphate (R00239, EC 2.7.2.11). Catalysed by glutamate 5-kinase: SMUGS5_01940.
2. L-Glutamyl 5-phosphate <=> L-Glutamate 5-semialdehyde. L-Glutamate 5-semialdehyde + Orthophosphate + NADP+ <=> L-Glutamyl 5-phosphate + NADPH + H+ (R03313, EC 1.2.1.41). Catalysed by glutamate-5-semialdehyde dehydrogenase: proA (SMUGS5_01945).
3. L-Glutamate 5-semialdehyde <=> (S)-1-Pyrroline-5-carboxylate. L-Glutamate 5-semialdehyde <=> (S)-1-Pyrroline-5-carboxylate + H2O (R03314). Non-enzymatic.
4. (S)-1-Pyrroline-5-carboxylate <=> L-Proline. L-Proline + NADP+ <=> (S)-1-Pyrroline-5-carboxylate + NADPH + H+ (R01251, EC 1.5.1.2). Catalysed by pyrroline-5-carboxylate reductase: SMUGS5_08875.

[Arginine biosynthesis, ornithine => arginine (module M00844, complete in this genome)]
1. Carbamoyl phosphate + L-Ornithine <=> L-Citrulline. Carbamoyl phosphate + L-Ornithine <=> Orthophosphate + L-Citrulline (R01398, EC 2.1.3.3). Catalysed by ornithine carbamoyltransferase: SMUGS5_02475.
2. L-Citrulline + L-Aspartate <=> N-(L-Arginino)succinate. ATP + L-Citrulline + L-Aspartate <=> AMP + Diphosphate + N-(L-Arginino)succinate (R01954, EC 6.3.4.5). Catalysed by argininosuccinate synthase: SMUGS5_01360.
3. N-(L-Arginino)succinate <=> L-Arginine + Fumarate. N-(L-Arginino)succinate <=> Fumarate + L-Arginine (R01086, EC 4.3.2.1). Catalysed by argininosuccinate lyase: SMUGS5_01365.

[Cysteine biosynthesis, serine => cysteine (module M00021, complete in this genome)]
1. L-Serine <=> O-Acetyl-L-serine. L-Serine + Acetyl-CoA <=> O-Acetyl-L-serine + CoA (R00586, EC 2.3.1.30). Catalysed by serine O-acetyltransferase: SMUGS5_00680.
2. O-Acetyl-L-serine + Hydrogen sulfide <=> L-Cysteine. O-Acetyl-L-serine + Hydrogen sulfide <=> L-Cysteine + Acetate (R00897, EC 2.5.1.47). Catalysed by cysteine synthase: SMUGS5_02145.

[UDP-Gal biosynthesis, Gal => UDP-Gal (module M00554, complete in this genome)]
1. alpha-D-Galactose <=> alpha-D-Galactose 1-phosphate. ATP + alpha-D-Galactose <=> ADP + alpha-D-Galactose 1-phosphate (R01092, EC 2.7.1.6). Catalysed by galactokinase: SMUGS5_03945.
2. alpha-D-Galactose 1-phosphate <=> UDP-alpha-D-galactose. UDP-glucose + alpha-D-Galactose 1-phosphate <=> D-Glucose 1-phosphate + UDP-alpha-D-galactose (R00955, EC 2.7.7.12). Catalysed by UDPglucose--hexose-1-phosphate uridylyltransferase: SMUGS5_03950.

[Phosphate acetyltransferase-acetate kinase pathway, acetyl-CoA => acetate (module M00579, complete in this genome)]
1. Acetyl-CoA <=> Acetyl phosphate. Acetyl-CoA + Orthophosphate <=> CoA + Acetyl phosphate (R00230, EC 2.3.1.8). Catalysed by phosphate acetyltransferase: eutD (SMUGS5_04595).
2. Acetyl phosphate <=> Acetate. ATP + Acetate <=> ADP + Acetyl phosphate (R00315, EC 2.7.2.1). Catalysed by acetate kinase: SMUGS5_08900.

[Glycogen degradation, glycogen => glucose-6P (module M00855, complete in this genome)]
1. Starch <=> D-Glucose 1-phosphate. Starch + Orthophosphate <=> Amylose + D-Glucose 1-phosphate (R02111, EC 2.4.1.1). Catalysed by glycogen phosphorylase: SMUGS5_06915, SMUGS5_07040; 4-alpha-glucanotransferase: SMUGS5_07045; pullulanase: SMUGS5_06940.
2. D-Glucose 1-phosphate <=> D-Glucose 6-phosphate (R08639, EC 5.4.2.2). Catalysed by phosphoglucomutase: SMUGS5_04755.

[Tetrahydrofolate biosynthesis, GTP => THF (module M00126, partly present)]
1. GTP <=> Formamidopyrimidine nucleoside triphosphate. Reaction R00428 (folE), as in step 1 of module M00988.
2. Formamidopyrimidine nucleoside triphosphate <=> 2,5-Diaminopyrimidine nucleoside triphosphate. Reaction R05046 (folE), as in step 2 of module M00988.
3. 2,5-Diaminopyrimidine nucleoside triphosphate <=> 2,5-Diamino-6-(5'-triphosphoryl-3',4'-trihydroxy-2'-oxopentyl)-amino-4-oxopyrimidine. Reaction R05048 (folE), as in step 3 of module M00988.
4. 2,5-Diamino-6-(5'-triphosphoryl-3',4'-trihydroxy-2'-oxopentyl)-amino-4-oxopyrimidine <=> 7,8-Dihydroneopterin 3'-triphosphate. Reaction R04639 (folE), as in step 4 of module M00988.
5. 7,8-Dihydroneopterin 3'-triphosphate <=> Dihydroneopterin phosphate. Reaction R04638. No gene is listed for this step.
6. Dihydroneopterin phosphate <=> 7,8-Dihydroneopterin. Reaction R04621. No gene is listed for this step.
7. 7,8-Dihydroneopterin <=> 6-(Hydroxymethyl)-7,8-dihydropterin. 7,8-Dihydroneopterin <=> Glycolaldehyde + 6-(Hydroxymethyl)-7,8-dihydropterin (R03504, EC 4.1.2.25). Catalysed by 7,8-dihydroneopterin aldolase/epimerase/oxygenase: SMUGS5_04290.
8. 6-(Hydroxymethyl)-7,8-dihydropterin <=> 6-Hydroxymethyl-7,8-dihydropterin diphosphate. ATP + 6-(Hydroxymethyl)-7,8-dihydropterin <=> AMP + 6-Hydroxymethyl-7,8-dihydropterin diphosphate (R03503, EC 2.7.6.3). Catalysed by 2-amino-4-hydroxy-6-hydroxymethyldihydropteridine diphosphokinase: SMUGS5_04295.
9. From the product of step 7: 6-(Hydroxymethyl)-7,8-dihydropterin <=> Dihydropteroate. Reaction R03066. No gene is listed for this step.
10. From the product of step 8: 6-Hydroxymethyl-7,8-dihydropterin diphosphate <=> Dihydropteroate. Reaction R03067. No gene is listed for this step.
11. Dihydropteroate <=> Dihydrofolate. ATP + Dihydropteroate + L-Glutamate <=> ADP + Orthophosphate + Dihydrofolate (R02237, EC 6.3.2.12, 6.3.2.17). Catalysed by dihydrofolate synthase / folylpolyglutamate synthase: SMUGS5_03720, SMUGS5_04270.
12. Dihydrofolate <=> Tetrahydrofolate. Tetrahydrofolate + NAD+ <=> Dihydrofolate + NADH + H+ (R00936, EC 1.5.1.3). Catalysed by dihydrofolate reductase: SMUGS5_04185. Alternatively: Tetrahydrofolate + NADP+ <=> Dihydrofolate + NADPH + H+ (R00939, EC 1.5.1.3). Catalysed by dihydrofolate reductase: SMUGS5_04185.

[Lysine biosynthesis, succinyl-DAP pathway, aspartate => lysine (module M00016, partly present)]
1. L-Aspartate <=> 4-Phospho-L-aspartate. Reaction R00480 (SMUGS5_07920), as in step 1 of module M00018.
2. 4-Phospho-L-aspartate <=> L-Aspartate 4-semialdehyde. Reaction R02291 (SMUGS5_04375), as in step 2 of module M00018.
3. L-Aspartate 4-semialdehyde <=> (2S,4S)-4-Hydroxy-2,3,4,5-tetrahydrodipicolinate. L-Aspartate 4-semialdehyde + Pyruvate <=> (2S,4S)-4-Hydroxy-2,3,4,5-tetrahydrodipicolinate + H2O (R10147, EC 4.3.3.7). Catalysed by 4-hydroxy-tetrahydrodipicolinate synthase: SMUGS5_04380.
4. (2S,4S)-4-Hydroxy-2,3,4,5-tetrahydrodipicolinate <=> 2,3,4,5-Tetrahydrodipicolinate. 2,3,4,5-Tetrahydrodipicolinate + NAD+ + H2O <=> (2S,4S)-4-Hydroxy-2,3,4,5-tetrahydrodipicolinate + NADH + H+ (R04198, EC 1.17.1.8). Catalysed by 4-hydroxy-tetrahydrodipicolinate reductase: SMUGS5_03990. Alternatively: 2,3,4,5-Tetrahydrodipicolinate + NADP+ + H2O <=> (2S,4S)-4-Hydroxy-2,3,4,5-tetrahydrodipicolinate + NADPH + H+ (R04199, EC 1.17.1.8). Catalysed by 4-hydroxy-tetrahydrodipicolinate reductase: SMUGS5_03990.
5. 2,3,4,5-Tetrahydrodipicolinate <=> N-Succinyl-2-L-amino-6-oxoheptanedioate. Succinyl-CoA + 2,3,4,5-Tetrahydrodipicolinate + H2O <=> CoA + N-Succinyl-2-L-amino-6-oxoheptanedioate (R04365, EC 2.3.1.117). Catalysed by 2,3,4,5-tetrahydropyridine-2,6-dicarboxylate N-succinyltransferase: SMUGS5_01285.
6. N-Succinyl-2-L-amino-6-oxoheptanedioate <=> N-Succinyl-LL-2,6-diaminoheptanedioate. N-Succinyl-LL-2,6-diaminoheptanedioate + 2-Oxoglutarate <=> N-Succinyl-2-L-amino-6-oxoheptanedioate + L-Glutamate (R04475, EC 2.6.1.17). Catalysed by acetylornithine/N-succinyldiaminopimelate aminotransferase: SMUGS5_02935.
7. N-Succinyl-LL-2,6-diaminoheptanedioate <=> LL-2,6-Diaminoheptanedioate. N-Succinyl-LL-2,6-diaminoheptanedioate + H2O <=> Succinate + LL-2,6-Diaminoheptanedioate (R02734, EC 3.5.1.18). Catalysed by succinyl-diaminopimelate desuccinylase: SMUGS5_08675.
8. LL-2,6-Diaminoheptanedioate <=> meso-2,6-Diaminoheptanedioate. Reaction R02735. No gene is listed for this step.
9. meso-2,6-Diaminoheptanedioate <=> L-Lysine. meso-2,6-Diaminoheptanedioate <=> L-Lysine + CO2 (R00451, EC 4.1.1.20). Catalysed by diaminopimelate decarboxylase: SMUGS5_07785.

[Methionine biosynthesis, aspartate => homoserine => methionine (module M00017, partly present)]
1. L-Aspartate <=> 4-Phospho-L-aspartate. Reaction R00480 (SMUGS5_07920), as in step 1 of module M00018.
2. 4-Phospho-L-aspartate <=> L-Aspartate 4-semialdehyde. Reaction R02291 (SMUGS5_04375), as in step 2 of module M00018.
3. L-Aspartate 4-semialdehyde <=> L-Homoserine. Reaction R01773 (SMUGS5_04260), as in step 3 of module M00018. Alternatively: Reaction R01775 (SMUGS5_04260), as in step 3 of module M00018.
4. L-Homoserine <=> O-Succinyl-L-homoserine. Succinyl-CoA + L-Homoserine <=> CoA + O-Succinyl-L-homoserine (R01777, EC 2.3.1.46). Catalysed by homoserine O-succinyltransferase/O-acetyltransferase: SMUGS5_06540.
5. O-Succinyl-L-homoserine <=> L-Cystathionine. Reaction R03260. No gene is listed for this step.
6. From the product of step 3: L-Homoserine <=> O-Phospho-L-homoserine. Reaction R01771 (SMUGS5_04265), as in step 4 of module M00018.
7. O-Phospho-L-homoserine <=> L-Cystathionine. Reaction R13363. No gene is listed for this step.
8. L-Cystathionine <=> L-Homocysteine. L-Cystathionine + H2O <=> L-Homocysteine + Ammonia + Pyruvate (R01286, EC 4.4.1.13). Catalysed by cysteine-S-conjugate beta-lyase: SMUGS5_07560.
9. L-Homocysteine <=> L-Methionine. 5-Methyltetrahydrofolate + L-Homocysteine <=> Tetrahydrofolate + L-Methionine (R00946, EC 2.1.1.13). Catalysed by methionine synthase / methylenetetrahydrofolate reductase (NADH): SMUGS5_03885. Alternatively: 5-Methyltetrahydropteroyltri-L-glutamate + L-Homocysteine <=> Tetrahydropteroyltri-L-glutamate + L-Methionine (R04405, EC 2.1.1.14). Catalysed by 5-methyltetrahydropteroyltriglutamate--homocysteine methyltransferase: SMUGS5_03880.

[Reductive pentose phosphate cycle (Calvin cycle) (module M00165, partly present)]
1. CO2 + D-Ribulose 1,5-bisphosphate <=> 3-Phospho-D-glycerate. Reaction R00024. No gene is listed for this step.
2. 3-Phospho-D-glycerate <=> 3-Phospho-D-glyceroyl phosphate. Reaction R01512 (pgk), as in step 7 of module M00001.
3. 3-Phospho-D-glyceroyl phosphate <=> D-Glyceraldehyde 3-phosphate. Reaction R01061 (SMUGS5_01485, SMUGS5_01695), as in step 6 of module M00001.
4. D-Glyceraldehyde 3-phosphate <=> Glycerone phosphate. Reaction R01015 (tpiA), as in step 5 of module M00001.
5. D-Glyceraldehyde 3-phosphate + Glycerone phosphate <=> D-Fructose 1,6-bisphosphate. Reaction R01068 (SMUGS5_00415, SMUGS5_02225), as in step 4 of module M00001.
6. D-Fructose 1,6-bisphosphate <=> D-Fructose 6-phosphate. Reaction R00762. No gene is listed for this step.
7. D-Fructose 6-phosphate + D-Glyceraldehyde 3-phosphate <=> D-Erythrose 4-phosphate + D-Xylulose 5-phosphate (R01067, EC 2.2.1.1). Catalysed by transketolase: SMUGS5_01165.
8. D-Erythrose 4-phosphate + Glycerone phosphate <=> Sedoheptulose 1,7-bisphosphate. Sedoheptulose 1,7-bisphosphate <=> Glycerone phosphate + D-Erythrose 4-phosphate (R01829, EC 4.1.2.13). Catalysed by fructose-bisphosphate aldolase, class II: SMUGS5_00415, SMUGS5_02225.
9. From the product of step 7: D-Erythrose 4-phosphate + D-Fructose 6-phosphate <=> Sedoheptulose 7-phosphate + D-Glyceraldehyde 3-phosphate. Reaction R08575. No gene is listed for this step.
10. From the product of step 8: Sedoheptulose 1,7-bisphosphate <=> Sedoheptulose 7-phosphate. Reaction R01845. No gene is listed for this step.
11. Sedoheptulose 7-phosphate + D-Glyceraldehyde 3-phosphate <=> D-Ribose 5-phosphate + D-Xylulose 5-phosphate (R01641, EC 2.2.1.1). Catalysed by transketolase: SMUGS5_01165.
12. D-Ribose 5-phosphate <=> D-Ribulose 5-phosphate (R01056, EC 5.3.1.6). Catalysed by ribose 5-phosphate isomerase A: SMUGS5_05490.
13. From the product of step 11: D-Xylulose 5-phosphate <=> D-Ribulose 5-phosphate. D-Ribulose 5-phosphate <=> D-Xylulose 5-phosphate (R01529, EC 5.1.3.1). Catalysed by ribulose-phosphate 3-epimerase: SMUGS5_01445.
14. D-Ribulose 5-phosphate <=> D-Ribulose 1,5-bisphosphate. Reaction R01523. No gene is listed for this step.

[Lysine biosynthesis, acetyl-DAP pathway, aspartate => lysine (module M00525, partly present)]
1. L-Aspartate <=> 4-Phospho-L-aspartate. Reaction R00480 (SMUGS5_07920), as in step 1 of module M00018.
2. 4-Phospho-L-aspartate <=> L-Aspartate 4-semialdehyde. Reaction R02291 (SMUGS5_04375), as in step 2 of module M00018.
3. L-Aspartate 4-semialdehyde <=> (2S,4S)-4-Hydroxy-2,3,4,5-tetrahydrodipicolinate. Reaction R10147 (SMUGS5_04380), as in step 3 of module M00016.
4. (2S,4S)-4-Hydroxy-2,3,4,5-tetrahydrodipicolinate <=> 2,3,4,5-Tetrahydrodipicolinate. Reaction R04198 (SMUGS5_03990), as in step 4 of module M00016. Alternatively: Reaction R04199 (SMUGS5_03990), as in step 4 of module M00016.
5. 2,3,4,5-Tetrahydrodipicolinate <=> N-Acetyl-L-2-amino-6-oxopimelate. Reaction R04364. No gene is listed for this step.
6. N-Acetyl-L-2-amino-6-oxopimelate <=> N6-Acetyl-LL-2,6-diaminoheptanedioate. N6-Acetyl-LL-2,6-diaminoheptanedioate + 2-Oxoglutarate <=> N-Acetyl-L-2-amino-6-oxopimelate + L-Glutamate (R04467, EC 2.6.1.-). Catalysed by aminotransferase: SMUGS5_00100.
7. N6-Acetyl-LL-2,6-diaminoheptanedioate <=> LL-2,6-Diaminoheptanedioate. N6-Acetyl-LL-2,6-diaminoheptanedioate + H2O <=> Acetate + LL-2,6-Diaminoheptanedioate (R02733, EC 3.5.1.47). Catalysed by N-acetyldiaminopimelate deacetylase: SMUGS5_01290.
8. LL-2,6-Diaminoheptanedioate <=> meso-2,6-Diaminoheptanedioate. Reaction R02735. No gene is listed for this step.
9. meso-2,6-Diaminoheptanedioate <=> L-Lysine. Reaction R00451 (SMUGS5_07785), as in step 9 of module M00016.

[De novo pyrimidine biosynthesis, glutamine (+ PRPP) => UMP (module M00051, partly present)]
1. L-Glutamine <=> Carbamoyl phosphate. 2 ATP + L-Glutamine + HCO3- + H2O <=> 2 ADP + Orthophosphate + L-Glutamate + Carbamoyl phosphate (R00575, EC 6.3.5.5). Catalysed by carbamoyl-phosphate synthase large subunit: carB (SMUGS5_03820); carbamoyl-phosphate synthase small subunit: SMUGS5_03815.
2. Carbamoyl phosphate <=> N-Carbamoyl-L-aspartate. Carbamoyl phosphate + L-Aspartate <=> Orthophosphate + N-Carbamoyl-L-aspartate (R01397, EC 2.1.3.2). Catalysed by aspartate carbamoyltransferase catalytic subunit: pyrB (SMUGS5_03810).
3. N-Carbamoyl-L-aspartate <=> (S)-Dihydroorotate. (S)-Dihydroorotate + H2O <=> N-Carbamoyl-L-aspartate (R01993, EC 3.5.2.3). Catalysed by dihydroorotase: pyrC (SMUGS5_05385).
4. (S)-Dihydroorotate <=> Orotate. (S)-Dihydroorotate + Fumarate <=> Orotate + Succinate (R01867, EC 1.3.98.1). Catalysed by dihydroorotate dehydrogenase (fumarate): SMUGS5_02615. Alternatively: (S)-Dihydroorotate + NAD+ <=> Orotate + H+ + NADH (R01869, EC 1.3.1.14). Catalysed by dihydroorotate dehydrogenase electron transfer subunit: SMUGS5_05440; dihydroorotate dehydrogenase (NAD+) catalytic subunit: SMUGS5_05435.
5. Orotate + 5-Phospho-alpha-D-ribose 1-diphosphate <=> Orotidine 5'-phosphate. Orotidine 5'-phosphate + Diphosphate <=> Orotate + 5-Phospho-alpha-D-ribose 1-diphosphate (R01870, EC 2.4.2.10). Catalysed by orotate phosphoribosyltransferase: pyrE (SMUGS5_05425).
6. Orotidine 5'-phosphate <=> UMP. Orotidine 5'-phosphate <=> UMP + CO2 (R00965, EC 4.1.1.23). Catalysed by orotidine-5'-phosphate decarboxylase: SMUGS5_05430.

[Shikimate pathway, phosphoenolpyruvate + erythrose-4P => chorismate (module M00022, partly present)]
1. Phosphoenolpyruvate + D-Erythrose 4-phosphate <=> 2-Dehydro-3-deoxy-D-arabino-heptonate 7-phosphate. Phosphoenolpyruvate + D-Erythrose 4-phosphate + H2O <=> 2-Dehydro-3-deoxy-D-arabino-heptonate 7-phosphate + Orthophosphate (R01826, EC 2.5.1.54). Catalysed by 3-deoxy-7-phosphoheptulonate synthase: SMUGS5_08250, SMUGS5_08255.
2. 2-Dehydro-3-deoxy-D-arabino-heptonate 7-phosphate <=> 3-Dehydroquinate. 2-Dehydro-3-deoxy-D-arabino-heptonate 7-phosphate <=> 3-Dehydroquinate + Orthophosphate (R03083, EC 4.2.3.4). Catalysed by 3-dehydroquinate synthase: aroB (SMUGS5_03420).
3. 3-Dehydroquinate <=> 3-Dehydroshikimate. 3-Dehydroquinate <=> 3-Dehydroshikimate + H2O (R03084, EC 4.2.1.10). Catalysed by 3-dehydroquinate dehydratase I: aroD (SMUGS5_03410).
4. 3-Dehydroshikimate <=> Shikimate. Reaction R02413. No gene is listed for this step.
5. Shikimate <=> Shikimate 3-phosphate. ATP + Shikimate <=> ADP + Shikimate 3-phosphate (R02412, EC 2.7.1.71). Catalysed by shikimate kinase: SMUGS5_03445.
6. Shikimate 3-phosphate <=> 5-O-(1-Carboxyvinyl)-3-phosphoshikimate. Phosphoenolpyruvate + Shikimate 3-phosphate <=> Orthophosphate + 5-O-(1-Carboxyvinyl)-3-phosphoshikimate (R03460, EC 2.5.1.19). Catalysed by 3-phosphoshikimate 1-carboxyvinyltransferase: SMUGS5_03440.
7. 5-O-(1-Carboxyvinyl)-3-phosphoshikimate <=> Chorismate. 5-O-(1-Carboxyvinyl)-3-phosphoshikimate <=> Chorismate + Orthophosphate (R01714, EC 4.2.3.5). Catalysed by chorismate synthase: SMUGS5_03425.

[Pimeloyl-ACP biosynthesis, BioC-BioH pathway, malonyl-ACP => pimeloyl-ACP (module M00572, partly present)]
1. Malonyl-[acyl-carrier protein] <=> Malonyl-[acp] methyl ester. Reaction R09543. No gene is listed for this step.
2. Malonyl-[acp] methyl ester <=> 3-Ketoglutaryl-[acp] methyl ester. Malonyl-[acp] methyl ester + Malonyl-[acyl-carrier protein] <=> 3-Ketoglutaryl-[acp] methyl ester + CO2 + Acyl-carrier protein (R10115, EC 2.3.1.179). Catalysed by 3-oxoacyl-[acyl-carrier-protein] synthase II: SMUGS5_07875.
3. 3-Ketoglutaryl-[acp] methyl ester <=> 3-Hydroxyglutaryl-[acp] methyl ester. 3-Ketoglutaryl-[acp] methyl ester + NADPH + H+ <=> 3-Hydroxyglutaryl-[acp] methyl ester + NADP+ (R10116, EC 1.1.1.100). Catalysed by 3-oxoacyl-[acyl-carrier protein] reductase: fabG.
4. 3-Hydroxyglutaryl-[acp] methyl ester <=> Enoylglutaryl-[acp] methyl ester. 3-Hydroxyglutaryl-[acp] methyl ester <=> Enoylglutaryl-[acp] methyl ester + H2O (R10117, EC 4.2.1.59). Catalysed by 3-hydroxyacyl-[acyl-carrier-protein] dehydratase: fabZ.
5. Enoylglutaryl-[acp] methyl ester <=> Glutaryl-[acp] methyl ester. Reaction R10118. No gene is listed for this step.
6. Glutaryl-[acp] methyl ester <=> 3-Ketopimeloyl-[acp] methyl ester. Glutaryl-[acp] methyl ester + Malonyl-[acyl-carrier protein] <=> 3-Ketopimeloyl-[acp] methyl ester + CO2 + Acyl-carrier protein (R10119, EC 2.3.1.179). Catalysed by 3-oxoacyl-[acyl-carrier-protein] synthase II: SMUGS5_07875.
7. 3-Ketopimeloyl-[acp] methyl ester <=> 3-Hydroxypimeloyl-[acp] methyl ester. 3-Ketopimeloyl-[acp] methyl ester + NADPH + H+ <=> 3-Hydroxypimeloyl-[acp] methyl ester + NADP+ (R10120, EC 1.1.1.100). Catalysed by 3-oxoacyl-[acyl-carrier protein] reductase: fabG.
8. 3-Hydroxypimeloyl-[acp] methyl ester <=> Enoylpimeloyl-[acp] methyl ester. 3-Hydroxypimeloyl-[acp] methyl ester <=> Enoylpimeloyl-[acp] methyl ester + H2O (R10121, EC 4.2.1.59). Catalysed by 3-hydroxyacyl-[acyl-carrier-protein] dehydratase: fabZ.
9. Enoylpimeloyl-[acp] methyl ester <=> Pimeloyl-[acyl-carrier protein] methyl ester. Reaction R10122. No gene is listed for this step.
10. Pimeloyl-[acyl-carrier protein] methyl ester <=> Pimeloyl-[acyl-carrier protein]. Reaction R09725. No gene is listed for this step.

[Guanine ribonucleotide biosynthesis, IMP => GDP,GTP (module M00050, partly present)]
1. IMP <=> Xanthosine 5'-phosphate. IMP + NAD+ + H2O <=> Xanthosine 5'-phosphate + NADH + H+ (R01130, EC 1.1.1.205). Catalysed by IMP dehydrogenase: SMUGS5_09705.
2. Xanthosine 5'-phosphate <=> GMP. ATP + Xanthosine 5'-phosphate + Ammonia <=> AMP + Diphosphate + GMP (R01230, EC 6.3.5.2). Catalysed by GMP synthase (glutamine-hydrolysing): guaA (SMUGS5_04700), SMUGS5_05460. Alternatively: ATP + Xanthosine 5'-phosphate + L-Glutamine + H2O <=> AMP + Diphosphate + GMP + L-Glutamate (R01231, EC 6.3.5.2). Catalysed by GMP synthase (glutamine-hydrolysing): guaA, SMUGS5_05460.
3. GMP <=> GDP. ATP + GMP <=> ADP + GDP (R00332, EC 2.7.4.8). Catalysed by guanylate kinase: gmk (SMUGS5_02055).
4. GDP <=> GTP. Reaction R00330. No gene is listed for this step.

[Deoxyribonucleotide biosynthesis, ADP/GDP/CDP/UDP => dATP/dGTP/dCTP/dUTP (module M00053, partly present)]
1. ADP <=> dADP. dADP + Thioredoxin disulfide + H2O <=> Thioredoxin + ADP (R02017, EC 1.17.4.1). Catalysed by ribonucleoside-diphosphate reductase alpha chain: SMUGS5_02945; ribonucleoside-diphosphate reductase beta chain: nrdF (SMUGS5_02940).
2. dADP <=> dATP. Reaction R01137. No gene is listed for this step.
3. New starting compound: GDP <=> dGDP. dGDP + Thioredoxin disulfide + H2O <=> GDP + Thioredoxin (R02019, EC 1.17.4.1). Catalysed by ribonucleoside-diphosphate reductase alpha chain: SMUGS5_02945; ribonucleoside-diphosphate reductase beta chain: nrdF.
4. dGDP <=> dGTP. Reaction R01857. No gene is listed for this step.
5. New starting compound: CDP <=> dCDP. dCDP + Thioredoxin disulfide + H2O <=> Thioredoxin + CDP (R02024, EC 1.17.4.1). Catalysed by ribonucleoside-diphosphate reductase alpha chain: SMUGS5_02945; ribonucleoside-diphosphate reductase beta chain: nrdF.
6. dCDP <=> dCTP. Reaction R02326. No gene is listed for this step.
7. New starting compound: UDP <=> dUDP. dUDP + Thioredoxin disulfide + H2O <=> Thioredoxin + UDP (R02018, EC 1.17.4.1). Catalysed by ribonucleoside-diphosphate reductase alpha chain: SMUGS5_02945; ribonucleoside-diphosphate reductase beta chain: nrdF.
8. dUDP <=> dUTP. Reaction R02331. No gene is listed for this step.

[C5 isoprenoid biosynthesis, mevalonate pathway (module M00095, partly present)]
1. Acetyl-CoA <=> Acetoacetyl-CoA. Reaction R00238. No gene is listed for this step.
2. Acetoacetyl-CoA + Acetyl-CoA <=> (S)-3-Hydroxy-3-methylglutaryl-CoA. (S)-3-Hydroxy-3-methylglutaryl-CoA + CoA <=> Acetyl-CoA + H2O + Acetoacetyl-CoA (R01978, EC 2.3.3.10). Catalysed by hydroxymethylglutaryl-CoA synthase: SMUGS5_04170.
3. (S)-3-Hydroxy-3-methylglutaryl-CoA <=> (R)-Mevalonate. Reaction R02082. No gene is listed for this step.
4. (R)-Mevalonate <=> (R)-5-Phosphomevalonate. Reaction R02245. No gene is listed for this step.
5. (R)-5-Phosphomevalonate <=> (R)-5-Diphosphomevalonate. ATP + (R)-5-Phosphomevalonate <=> ADP + (R)-5-Diphosphomevalonate (R03245, EC 2.7.4.2). Catalysed by phosphomevalonate kinase: SMUGS5_04145.
6. (R)-5-Diphosphomevalonate <=> Isopentenyl diphosphate. ATP + (R)-5-Diphosphomevalonate <=> ADP + Orthophosphate + Isopentenyl diphosphate + CO2 (R01121, EC 4.1.1.33). Catalysed by diphosphomevalonate decarboxylase: SMUGS5_04140.
7. Isopentenyl diphosphate <=> Dimethylallyl diphosphate (R01123, EC 5.3.3.2). Catalysed by isopentenyl-diphosphate Delta-isomerase: SMUGS5_04150.

[Pyrimidine deoxyribonucleotide biosynthesis, UDP => dTTP (module M00938, partly present)]
1. UDP <=> dUDP. Reaction R02018 (SMUGS5_02945, nrdF), as in step 7 of module M00053.
2. dUDP <=> dUTP. Reaction R02331. No gene is listed for this step.
3. dUTP <=> dUMP. dUTP + H2O <=> dUMP + Diphosphate (R02100, EC 3.6.1.23). Catalysed by dUTP diphosphatase: dut (SMUGS5_01315).
4. dUMP <=> dTMP. dUMP + 5,10-Methylenetetrahydrofolate <=> Dihydrofolate + dTMP (R02101, EC 2.1.1.45). Catalysed by thymidylate synthase: thyA (SMUGS5_04175).
5. dTMP <=> dTDP. ATP + dTMP <=> ADP + dTDP (R02094, EC 2.7.4.9). Catalysed by dTMP kinase: tmk (SMUGS5_07505).
6. dTDP <=> dTTP. Reaction R02093. No gene is listed for this step.

[Phenylalanine biosynthesis, chorismate => phenylpyruvate => phenylalanine (module M00024, partly present)]
1. Chorismate <=> Prephenate (R01715, EC 5.4.99.5). Catalysed by chorismate mutase: SMUGS5_05775.
2. Prephenate <=> Phenylpyruvate. Prephenate <=> Phenylpyruvate + H2O + CO2 (R01373, EC 4.2.1.51). Catalysed by prephenate dehydratase: SMUGS5_03450.
3. Phenylpyruvate <=> L-Phenylalanine. L-Phenylalanine + 2-Oxoglutarate <=> Phenylpyruvate + L-Glutamate (R00694, EC 2.6.1.9). Catalysed by histidinol-phosphate aminotransferase: SMUGS5_05700.

[Tyrosine biosynthesis, chorismate => HPP => tyrosine (module M00025, partly present)]
1. Chorismate <=> Prephenate. Reaction R01715 (SMUGS5_05775), as in step 1 of module M00024.
2. Prephenate <=> 3-(4-Hydroxyphenyl)pyruvate. Prephenate + NAD+ <=> 3-(4-Hydroxyphenyl)pyruvate + CO2 + NADH + H+ (R01728, EC 1.3.1.12). Catalysed by prephenate dehydrogenase: SMUGS5_03430.
3. 3-(4-Hydroxyphenyl)pyruvate <=> L-Tyrosine. L-Tyrosine + 2-Oxoglutarate <=> 3-(4-Hydroxyphenyl)pyruvate + L-Glutamate (R00734, EC 2.6.1.9). Catalysed by histidinol-phosphate aminotransferase: SMUGS5_05700.

[Adenine ribonucleotide biosynthesis, IMP => ADP,ATP (module M00049, partly present)]
1. IMP <=> N6-(1,2-Dicarboxyethyl)-AMP. GTP + IMP + L-Aspartate <=> GDP + Orthophosphate + N6-(1,2-Dicarboxyethyl)-AMP (R01135, EC 6.3.4.4). Catalysed by adenylosuccinate synthase: SMUGS5_01065.
2. N6-(1,2-Dicarboxyethyl)-AMP <=> AMP. N6-(1,2-Dicarboxyethyl)-AMP <=> Fumarate + AMP (R01083, EC 4.3.2.2). Catalysed by adenylosuccinate lyase: SMUGS5_00250.
3. AMP <=> ADP. ATP + AMP <=> 2 ADP (R00127, EC 2.7.4.3). Catalysed by adenylate kinase: adk (SMUGS5_09025).
4. ADP <=> ATP. Reaction R00331. No gene is listed for this step.

[Pyrimidine ribonucleotide biosynthesis, UMP => UDP/UTP,CDP/CTP (module M00052, partly present)]
1. UMP <=> UDP. ATP + UMP <=> ADP + UDP (R00158, EC 2.7.4.22). Catalysed by uridylate kinase: pyrH (SMUGS5_07315).
2. UDP <=> UTP. Reaction R00156. No gene is listed for this step.
3. UTP <=> CTP. ATP + UTP + Ammonia <=> ADP + Orthophosphate + CTP (R00571, EC 6.3.4.2). Catalysed by CTP synthase: pyrG (SMUGS5_00405). Alternatively: ATP + UTP + L-Glutamine + H2O <=> ADP + Orthophosphate + CTP + L-Glutamate (R00573, EC 6.3.4.2). Catalysed by CTP synthase: pyrG.
4. CTP <=> CDP. Reaction R00570. No gene is listed for this step.

[Isoleucine biosynthesis, pyruvate => 2-oxobutanoate (module M00535, partly present)]
1. Pyruvate <=> (R)-2-Methylmalate. Reaction R07399. No gene is listed for this step.
2. (R)-2-Methylmalate <=> 2-Methylmaleate. (R)-2-Methylmalate <=> 2-Methylmaleate + H2O (R03896, EC 4.2.1.35). Catalysed by 3-isopropylmalate/(R)-2-methylmalate dehydratase large subunit: SMUGS5_06160; 3-isopropylmalate/(R)-2-methylmalate dehydratase small subunit: leuD.
3. 2-Methylmaleate <=> D-erythro-3-Methylmalate. 2-Methylmaleate + H2O <=> D-erythro-3-Methylmalate (R03898, EC 4.2.1.35). Catalysed by 3-isopropylmalate/(R)-2-methylmalate dehydratase large subunit: SMUGS5_06160; 3-isopropylmalate/(R)-2-methylmalate dehydratase small subunit: leuD.
4. D-erythro-3-Methylmalate <=> 2-Oxobutanoate. 2-Oxobutanoate + CO2 + NADH + H+ <=> D-erythro-3-Methylmalate + NAD+ (R00994, EC 1.1.1.85). Catalysed by 3-isopropylmalate dehydrogenase: SMUGS5_06165.

[Cysteine biosynthesis, methionine => cysteine (module M00609, partly present)]
1. L-Methionine <=> S-Adenosyl-L-methionine. Orthophosphate + Diphosphate + S-Adenosyl-L-methionine <=> ATP + L-Methionine + H2O (R00177, EC 2.5.1.6). Catalysed by S-adenosylmethionine synthetase: SMUGS5_07080.
2. S-Adenosyl-L-methionine <=> S-Adenosyl-L-homocysteine. Reaction R10404. No gene is listed for this step.
3. S-Adenosyl-L-homocysteine <=> S-Ribosyl-L-homocysteine. S-Adenosyl-L-homocysteine + H2O <=> S-Ribosyl-L-homocysteine + Adenine (R00194, EC 3.2.2.9). Catalysed by adenosylhomocysteine nucleosidase: SMUGS5_07345.
4. S-Ribosyl-L-homocysteine <=> L-Homocysteine. S-Ribosyl-L-homocysteine <=> (S)-4,5-Dihydroxypentane-2,3-dione + L-Homocysteine (R01291, EC 4.4.1.21). Catalysed by S-ribosylhomocysteine lyase: SMUGS5_02045.
5. L-Homocysteine <=> L-Cystathionine. Reaction R10305. No gene is listed for this step.
6. L-Cystathionine <=> L-Cysteine. Reaction R01001. No gene is listed for this step.

[C4-dicarboxylic acid cycle, phosphoenolpyruvate carboxykinase type (module M00170, partly present)]
1. Phosphoenolpyruvate <=> Oxaloacetate. Orthophosphate + Oxaloacetate <=> H2O + Phosphoenolpyruvate + CO2 (R00345, EC 4.1.1.31). Catalysed by phosphoenolpyruvate carboxylase: SMUGS5_03135.
2. Oxaloacetate <=> L-Aspartate. Reaction R00355. No gene is listed for this step.
3. L-Aspartate <=> Oxaloacetate. Reaction R00355. No gene is listed for this step.
4. Oxaloacetate <=> Phosphoenolpyruvate. ATP + Oxaloacetate <=> ADP + Phosphoenolpyruvate + CO2 (R00341, EC 4.1.1.49). Catalysed by phosphoenolpyruvate carboxykinase (ATP): SMUGS5_06190.

[Further reactions]
* 3-Oxopropanoate <=> 3-Hydroxypropanoate. 3-Hydroxypropanoate + NADP+ <=> 3-Oxopropanoate + NADPH + H+ (R09289, EC 1.1.1.-). Catalysed by 3-hydroxy acid dehydrogenase / malonic semialdehyde reductase: SMUGS5_04580.
* 2-Hydroxymuconate <=> gamma-Oxalocrotonate (R03966, EC 5.3.2.6). Catalysed by 4-oxalocrotonate tautomerase: SMUGS5_04805.
* Acetaldehyde <=> Acetyl-CoA. Acetaldehyde + CoA + NAD+ <=> Acetyl-CoA + NADH + H+ (R00228, EC 1.2.1.10). Catalysed by acetaldehyde dehydrogenase / alcohol dehydrogenase: SMUGS5_00630.
* 2-Hydroxy-5-methyl-cis,cis-muconate <=> 2-Oxo-5-methyl-cis-muconate (R05389, EC 5.3.2.6). Catalysed by 4-oxalocrotonate tautomerase: SMUGS5_04805.
* 2-Oxoglutarate <=> L-Glutamate. L-Glutamate + NADP+ + H2O <=> 2-Oxoglutarate + Ammonia + NADPH + H+ (R00248, EC 1.4.1.13, 1.4.1.4). Catalysed by glutamate dehydrogenase (NADP+): SMUGS5_04035; glutamate synthase (NADPH) large chain: SMUGS5_01510; glutamate synthase (NADPH) small chain: gltD (SMUGS5_01515).
* 5'-Methylthioadenosine <=> 5-Methylthio-D-ribose. 5'-Methylthioadenosine + H2O <=> Adenine + 5-Methylthio-D-ribose (R01401, EC 3.2.2.9). Catalysed by adenosylhomocysteine nucleosidase: SMUGS5_07345.
* 5-Oxopentanoate <=> Glutarate. 5-Oxopentanoate + NAD+ + H2O <=> Glutarate + NADH + H+ (R02401, EC 1.2.1.20). Catalysed by succinate-semialdehyde dehydrogenase / glutarate-semialdehyde dehydrogenase: SMUGS5_09575.
* L-Lysine <=> D-Lysine (R00460, EC 5.1.1.10). Catalysed by amino-acid racemase: SMUGS5_00230.
* D-Glycerate <=> 2-Phospho-D-glycerate. D-Glycerate + ATP <=> 2-Phospho-D-glycerate + ADP (R08572, EC 2.7.1.165). Catalysed by glycerate 2-kinase: SMUGS5_05575.
